A KEGG organism pathway
Organism: Bibersteinia trehalosi USDA-ARS-USMARC-190 (Prokaryotes > Bacteria > other Gammaproteobacteria > Bibersteinia)
Projected from a reference pathway through KEGG orthologs, so not all of it need apply to this organism.

[Reaction sequence 1]
1) UDP-N-acetyl-alpha-D-glucosamine => UDP-3-O-(3-hydroxytetradecanoyl)-N-acetylglucosamine. (3R)-3-Hydroxytetradecanoyl-[acyl-carrier protein] + UDP-N-acetyl-alpha-D-glucosamine <=> Acyl-carrier protein + UDP-3-O-(3-hydroxytetradecanoyl)-N-acetylglucosamine (R04567, EC 2.3.1.129). Catalysed by UDP-N-acetylglucosamine acyltransferase: F544_14880.
2) UDP-3-O-(3-hydroxytetradecanoyl)-N-acetylglucosamine => UDP-3-O-(3-hydroxytetradecanoyl)-D-glucosamine. UDP-3-O-(3-hydroxytetradecanoyl)-N-acetylglucosamine + H2O <=> UDP-3-O-(3-hydroxytetradecanoyl)-D-glucosamine + Acetate (R04587, EC 3.5.1.108). Catalysed by UDP-3-O-[3-hydroxymyristoyl] N-acetylglucosamine deacetylase: F544_5930.
3) UDP-3-O-(3-hydroxytetradecanoyl)-D-glucosamine => UDP-2,3-bis(3-hydroxytetradecanoyl)glucosamine. UDP-3-O-(3-hydroxytetradecanoyl)-D-glucosamine + (3R)-3-Hydroxytetradecanoyl-[acyl-carrier protein] <=> UDP-2,3-bis(3-hydroxytetradecanoyl)glucosamine + Acyl-carrier protein (R04550, EC 2.3.1.191). Catalysed by UDP-3-O-[3-hydroxymyristoyl] glucosamine N-acyltransferase: F544_14900.
4) UDP-2,3-bis(3-hydroxytetradecanoyl)glucosamine => Lipid X. UDP-2,3-bis(3-hydroxytetradecanoyl)glucosamine + H2O <=> UMP + Lipid X (R04549, EC 3.6.1.54). Catalysed by UDP-2,3-diacylglucosamine hydrolase: F544_1390.
5) UDP-2,3-bis(3-hydroxytetradecanoyl)glucosamine + Lipid X => Lipid A disaccharide. UDP-2,3-bis(3-hydroxytetradecanoyl)glucosamine + Lipid X <=> UDP + Lipid A disaccharide (R04606, EC 2.4.1.182). Catalysed by lipid-A-disaccharide synthase: F544_19240.
6) Lipid A disaccharide => 2,3,2'3'-Tetrakis(3-hydroxytetradecanoyl)-D-glucosaminyl-1,6-beta-D-glucosamine 1,4'-bisphosphate. ATP + Lipid A disaccharide <=> ADP + 2,3,2'3'-Tetrakis(3-hydroxytetradecanoyl)-D-glucosaminyl-1,6-beta-D-glucosamine 1,4'-bisphosphate (R04657, EC 2.7.1.130). Catalysed by tetraacyldisaccharide 4'-kinase: F544_18050.
7) 2,3,2'3'-Tetrakis(3-hydroxytetradecanoyl)-D-glucosaminyl-1,6-beta-D-glucosamine 1,4'-bisphosphate => 3-Deoxy-D-manno-octulosonyl-lipid IV(A). 2,3,2'3'-Tetrakis(3-hydroxytetradecanoyl)-D-glucosaminyl-1,6-beta-D-glucosamine 1,4'-bisphosphate + CMP-3-deoxy-D-manno-octulosonate <=> 3-Deoxy-D-manno-octulosonyl-lipid IV(A) + CMP (R04658, EC 2.4.99.12). Catalysed by 3-deoxy-D-manno-octulosonic-acid transferase: F544_16380.
8) 3-Deoxy-D-manno-octulosonyl-lipid IV(A) => KDO2-lipid IVA. 3-Deoxy-D-manno-octulosonyl-lipid IV(A) + CMP-3-deoxy-D-manno-octulosonate <=> KDO2-lipid IVA + CMP (R05074, EC 2.4.99.13). Catalysed by 3-deoxy-D-manno-octulosonic-acid transferase: F544_16380.
9) KDO2-lipid IVA => Lauroyl-KDO2-lipid IV(A). Dodecanoyl-[acyl-carrier protein] + KDO2-lipid IVA <=> Lauroyl-KDO2-lipid IV(A) + Acyl-carrier protein (R05146, EC 2.3.1.241). Catalysed by Kdo2-lipid IVA lauroyltransferase/acyltransferase: F544_9250.
10) Lauroyl-KDO2-lipid IV(A) => KDO2-lipid A. Tetradecanoyl-[acp] + Lauroyl-KDO2-lipid IV(A) <=> KDO2-lipid A + Acyl-carrier protein (R05075, EC 2.3.1.243). Catalysed by lauroyl-Kdo2-lipid IVA myristoyltransferase: F544_6990.

[Further reactions]
- 3-Deoxy-D-manno-octulosonyl-lipid IV(A) => 4-O-Phospho-alpha-Kdo-(2->6)-lipid IVA. 3-Deoxy-D-manno-octulosonyl-lipid IV(A) + ATP <=> 4-O-Phospho-alpha-Kdo-(2->6)-lipid IVA + ADP (R09767, EC 2.7.1.166). Catalysed by 3-deoxy-D-manno-octulosonic acid kinase: F544_14090.
- (9Z)-Hexadec-9-enoyl-KDO2-lipid IV(A) => Palmitoleoyl-myristoyl-KDO2-lipid A. Tetradecanoyl-[acp] + (9Z)-Hexadec-9-enoyl-KDO2-lipid IV(A) <=> Palmitoleoyl-myristoyl-KDO2-lipid A + Acyl-carrier protein (R12197, EC 2.3.1.243). Catalysed by lauroyl-Kdo2-lipid IVA myristoyltransferase: F544_6990.
- D-Arabinose 5-phosphate => 3-Deoxy-D-manno-octulosonate 8-phosphate. 3-Deoxy-D-manno-octulosonate 8-phosphate + Orthophosphate <=> Phosphoenolpyruvate + D-Arabinose 5-phosphate + H2O (R03254, EC 2.5.1.55). Catalysed by 2-dehydro-3-deoxyphosphooctonate aldolase (KDO 8-P synthase): F544_16720.
- 3-Deoxy-D-manno-octulosonate 8-phosphate => 3-Deoxy-D-manno-octulosonate. 3-Deoxy-D-manno-octulosonate 8-phosphate + H2O <=> 3-Deoxy-D-manno-octulosonate + Orthophosphate (R03350, EC 3.1.3.45). Catalysed by 3-deoxy-D-manno-octulosonate 8-phosphate phosphatase (KDO 8-P phosphatase): F544_6080.
- 3-Deoxy-D-manno-octulosonate => CMP-3-deoxy-D-manno-octulosonate. CTP + 3-Deoxy-D-manno-octulosonate <=> Diphosphate + CMP-3-deoxy-D-manno-octulosonate (R03351, EC 2.7.7.38). Catalysed by 3-deoxy-manno-octulosonate cytidylyltransferase (CMP-KDO synthetase): F544_7150.
- Sedoheptulose 7-phosphate <=> D-glycero-beta-D-manno-Heptose 7-phosphate (R05645, EC 5.3.1.28). Catalysed by D-sedoheptulose 7-phosphate isomerase: F544_14250.
- D-glycero-beta-D-manno-Heptose 7-phosphate => D-glycero-beta-D-manno-Heptose 1,7-bisphosphate. ATP + D-glycero-beta-D-manno-Heptose 7-phosphate <=> ADP + D-glycero-beta-D-manno-Heptose 1,7-bisphosphate (R05646, EC 2.7.1.167). Catalysed by D-beta-D-heptose 7-phosphate kinase / D-beta-D-heptose 1-phosphate adenosyltransferase: F544_14500.
- D-glycero-beta-D-manno-Heptose 1,7-bisphosphate => D-glycero-beta-D-manno-Heptose 1-phosphate. D-glycero-beta-D-manno-Heptose 1,7-bisphosphate + H2O <=> D-glycero-beta-D-manno-Heptose 1-phosphate + Orthophosphate (R05647, EC 3.1.3.82). Catalysed by D-glycero-D-manno-heptose 1,7-bisphosphate phosphatase: F544_13500.
- D-glycero-beta-D-manno-Heptose 1-phosphate => ADP-D-glycero-beta-D-manno-heptose. ATP + D-glycero-beta-D-manno-Heptose 1-phosphate <=> Diphosphate + ADP-D-glycero-beta-D-manno-heptose (R05644, EC 2.7.7.70). Catalysed by D-beta-D-heptose 7-phosphate kinase / D-beta-D-heptose 1-phosphate adenosyltransferase: F544_14500.
- ADP-D-glycero-beta-D-manno-heptose <=> ADP-L-glycero-beta-D-manno-heptose (R05176, EC 5.1.3.20). Catalysed by ADP-L-glycero-D-manno-heptose 6-epimerase: F544_1170.
- Sedoheptulose 7-phosphate <=> D-glycero-alpha-D-manno-Heptose 7-phosphate (R09769, EC 5.3.1.28). Catalysed by D-sedoheptulose 7-phosphate isomerase: F544_14250.
- D-glycero-alpha-D-manno-Heptose 1,7-bisphosphate => D-glycero-alpha-D-manno-Heptose 1-phosphate. D-glycero-alpha-D-manno-Heptose 1,7-bisphosphate + H2O <=> D-glycero-alpha-D-manno-Heptose 1-phosphate + Orthophosphate (R09771, EC 3.1.3.83). Catalysed by D-glycero-D-manno-heptose 1,7-bisphosphate phosphatase: F544_13500.
- Octadecanoyl-[acyl-carrier protein] + H. pylori KDO2-lipid IVA <=> Stearoyl-KDO2-lipid IVA + Acyl-carrier protein (R12193, EC 2.3.1.-). Catalysed by Kdo2-lipid IVA lauroyltransferase/acyltransferase: F544_9250.
- D-Arabinose 5-phosphate <=> D-Ribulose 5-phosphate (R01530, EC 5.3.1.13). Catalysed by arabinose-5-phosphate isomerase: F544_17580.
- 3-Deoxy-D-manno-octulosonyl-lipid IV(A) + CMP-3-deoxy-D-manno-octulosonate <=> Di[3-deoxy-D-manno-octulosonyl]-lipid IV(A) + CMP (R06285, EC 2.4.99.13). Catalysed by 3-deoxy-D-manno-octulosonic-acid transferase: F544_16380.

[Other genes on the map]
- F544_21630: Lipopolysaccharide heptosyltransferase 1 [K02841; EC 2.4.99.23]
- F544_20490: ADP-heptose--LPS heptosyltransferase 2 [K02843; EC 2.4.99.24]
- F544_16370: hypothetical protein [K02847; EC 2.4.99.26]

Name of this pathway: Lipopolysaccharide biosynthesis - Bibersteinia trehalosi USDA-ARS-USMARC-190
KEGG pathway btra00540
Class: Metabolism > Glycan biosynthesis and metabolism

[Modules complete in this genome]
- KDO2-lipid A biosynthesis, Raetz pathway, LpxL-LpxM type (M00060)
